L-tryptophan degradation VI (via tryptamine) in an organism or community that the file does not name
Subsystem of GCA_042849935.1 (dienerlab/2026_strain_course), a genome-scale metabolic model of an organism or community that the file does not name. It holds 18 reactions and 1 gene.

1. Tryptamine:oxygen oxidoreductase(deaminating)(flavin-containing), EC 1.4.3.4
   H2O + O2 + Tryptamine → H2O2 + NH3 + Indoleacetaldehyde  (cytosol)
   Genes: BAABZL010000001_1_695

2. Tyramine:oxygen oxidoreductase(deaminating)(flavin-containing), EC 1.4.3.4
   H2O + O2 + Tyramine → H2O2 + NH3 + 4-Hydroxyphenylacetaldehyde  (cytosol)
   Genes: BAABZL010000001_1_695

3. Aminoacetone:oxygen oxidoreductase(deaminating)(flavin-containing), EC 1.4.3.4
   H2O + O2 + Aminoacetone → H2O2 + NH3 + 2-Oxopropanal  (cytosol)
   Genes: BAABZL010000001_1_695

4. 4-[(1R)-2-Amino-1-hydroxyethyl]-1,2-benzenediol:oxygen oxidoreductase(deaminating)(flavin-containing), EC 1.4.3.4
   H2O + O2 + Arterenol → H2O2 + NH3 + 3,4-Dihydroxymandelaldehyde  (cytosol)
   Genes: BAABZL010000001_1_695

5. Phenethylamine:oxygen oxidoreductase (deaminating), EC 1.4.3.4
   H2O + O2 + Phenethylamine → H2O2 + NH3 + alpha-Tolualdehyde  (cytosol)
   Genes: BAABZL010000001_1_695

6. 5-Hydroxytryptamine:oxygen oxidoreductase(deaminating)(flavin-containing), EC 1.4.3.4
   H2O + O2 + Serotonin → H2O2 + NH3 + 5-Hydroxyindoleacetaldehyde  (cytosol)
   Genes: BAABZL010000001_1_695

7. 4-[(1R)-1-Hydroxy-2-(methylamino)ethyl]-1,2-benzenediol:oxygen oxidoreductase(deaminating)(flavin-containing), EC 1.4.3.4
   H2O + O2 + L-Adrenaline → H2O2 + Methanamine + 3,4-Dihydroxymandelaldehyde  (cytosol)
   Genes: BAABZL010000001_1_695

8. N-Acetylputrescine:oxygen oxidoreductase(deaminating)(flavin-containing), EC 1.4.3.4
   H2O + O2 + N-Acetylputrescine → H2O2 + NH3 + N4-Acetylaminobutanal  (cytosol)
   Genes: BAABZL010000001_1_695

9. 4-(2-Aminoethyl)-1,2-benzenediol:oxygen oxidoreductase(deaminating)(flavin-containing), EC 1.4.3.4
   H2O + O2 + Dopamine → H2O2 + NH3 + Protocatechuatealdehyde  (cytosol)
   Genes: BAABZL010000001_1_695

10. N-Methylhistamine:oxygen oxidoreductase (deaminating) (copper-containing), EC 1.4.3.4
   H2O + O2 + 3-Methylhistamine → H2O2 + NH3 + Methylimidazoleacetaldehyde  (cytosol)
   Genes: BAABZL010000001_1_695

11. 3-Methoxytyramine:oxygen oxidoreductase (deaminating) (copper-containing), EC 1.4.3.4
   H2O + O2 + 3-Methoxytyramine → H2O2 + NH3 + 3-Methoxy-4-hydroxyphenylacetaldehyde  (cytosol)
   Genes: BAABZL010000001_1_695

12. L-Normetanephrine:oxygen oxidoreductase (deaminating) (copper-containing), EC 1.4.3.4
   H2O + O2 + L-Normetanephrine → H2O2 + NH3 + 3-Methoxy-4-hydroxyphenylglycolaldehyde  (cytosol)
   Genes: BAABZL010000001_1_695

13. L-Metanephrine:oxygen oxidoreductase (deaminating) (flavin-containing), EC 1.4.3.4
   H2O + O2 + L-Metanephrine → H2O2 + Methanamine + 3-Methoxy-4-hydroxyphenylglycolaldehyde  (cytosol)
   Genes: BAABZL010000001_1_695

14. 3-Hydroxykynurenamine:oxygen oxidoreductase(deaminating)(flavin-containing), EC 1.4.3.4
   O2 + 3-Hydroxykynurenamine → H2O2 + NH3 + Quinoline-4,8-diol  (cytosol)
   Genes: BAABZL010000001_1_695

15. 5-Hydroxykynurenamine:oxygen oxidoreductase(deaminating)(flavin-containing), EC 1.4.3.4
   O2 + 5-Hydroxykynurenamine → H2O2 + NH3 + Quinoline-4,6-diol  (cytosol)
   Genes: BAABZL010000001_1_695

16. didemethylcitalopram:oxygen oxidoreductase(deaminating)(flavin-containing), EC 1.4.3.4
   H2O + O2 + Didemethylcitalopram → H2O2 + NH3 + Citalopram aldehyde  (cytosol)
   Genes: BAABZL010000001_1_695

17. Citalopram:oxygen oxidoreductase(deaminating)(flavin-containing), EC 1.4.3.4
   H2O + O2 + Citalopram → H2O2 + Citalopram aldehyde + (CH3)2NH  (cytosol)
   Genes: BAABZL010000001_1_695

18. Demethylcitalopram:oxygen oxidoreductase(deaminating)(flavin-containing), EC 1.4.3.4
   H2O + O2 + Demethylcitalopram → H2O2 + Methanamine + Citalopram aldehyde  (cytosol)
   Genes: BAABZL010000001_1_695